Organism: Homo sapiens
Category: Metabolic

## Summary
A triglyceride (TG, triacylglycerol, TAG, or triacylglyceride) is an ester derived from glycerol and three fatty acids. Triglycerides are the main constituents of body fat in humans and other animals, as well as vegetable fat. They are also present in the blood to enable the bidirectional transference of adipose fat and blood glucose from the liver, and are a major component of human skin oils. (Wikipedia) De novo biosynthesis of triglycerides is also known as the phosphatidic acid pathway, and it is mainly associated with the liver and adipose tissue. All membrane-localized enzymes are coloured dark green in the image. First, dihydroxyacetone phosphate (or glycerone phosphate) from glycolysis is used by the cytosolic enzyme glycerol-3-phosphate dehydrogenase [NAD(+)] to synthesize sn-glycerol 3-phosphate. Second, the mitochondrial outer membrane enzyme glycerol-3-phosphate acyltransferase esterifies an acyl-group to the sn-1 position of sn-glycerol 3-phosphate to form 1-acyl-sn-glycerol 3-phosphate (lysophosphatidic acid or LPA). The next three steps are localized to the endoplasmic reticulum membrane. The enzyme 1-acyl-sn-glycerol-3-phosphate acyltransferase converts LPA into phosphatidic acid (1,2-diacyl-sn-glycerol 3-phosphate) by esterifying an acyl-group to the sn-2 position of the glycerol backbone. Next, magnesium-dependent phosphatidate phosphatase catalyzes the conversion of phosphatidic acid into diacylglycerol. Last, the enzyme diacylglycerol O-acyltransferase synthesizes triacylglycerol from diacylglycerol and a fatty acyl-CoA.

## Proteins
Glycerol-3-phosphate acyltransferase 1, mitochondrial (GPAM, Q9HCL2); Glycerol-3-phosphate dehydrogenase [NAD(+)], cytoplasmic (GPD1, P21695); 1-acyl-sn-glycerol-3-phosphate acyltransferase alpha (AGPAT1, Q99943); Diacylglycerol O-acyltransferase 1 (DGAT1, O75907); Phosphatidate phosphatase LPIN1 (LPIN1, Q14693)

## Metabolites
Coenzyme A; DG(20:1(11Z)/20:4(8Z,11Z,14Z,17Z)/0:0); Dihydroxyacetone phosphate; Eicosatetraenoyl-CoA; Glycerol 3-phosphate; Gondoyl-CoA; Hydrogen Ion; LPA(20:1(11Z)/0:0); NAD; NADH; Nervonoyl-CoA; PA(20:1(11Z)/20:4(8Z,11Z,14Z,17Z)); Phosphate; TG(20:1(11Z)/20:4(8Z,11Z,14Z,17Z)/24:1(15Z)); Water

## Reactions and transport
1. NADH + Dihydroxyacetone phosphate + Hydrogen Ion => NAD + Glycerol 3-phosphate; enzyme: Glycerol-3-phosphate dehydrogenase [NAD(+)], cytoplasmic (GPD1)
2. Gondoyl-CoA + Glycerol 3-phosphate => Coenzyme A + LPA(20:1(11Z)/0:0); enzyme: Glycerol-3-phosphate acyltransferase 1, mitochondrial (GPAM)
3. LPA(20:1(11Z)/0:0) + Eicosatetraenoyl-CoA => Coenzyme A + PA(20:1(11Z)/20:4(8Z,11Z,14Z,17Z)); enzyme: 1-acyl-sn-glycerol-3-phosphate acyltransferase alpha (AGPAT1)
4. Water + PA(20:1(11Z)/20:4(8Z,11Z,14Z,17Z)) => DG(20:1(11Z)/20:4(8Z,11Z,14Z,17Z)/0:0) + Phosphate; enzyme: Phosphatidate phosphatase LPIN1 (LPIN1)
5. DG(20:1(11Z)/20:4(8Z,11Z,14Z,17Z)/0:0) + Nervonoyl-CoA => Coenzyme A + TG(20:1(11Z)/20:4(8Z,11Z,14Z,17Z)/24:1(15Z)); enzyme: Diacylglycerol O-acyltransferase 1 (DGAT1)

## Linked pathways
Glycolysis via Dihydroxyacetone phosphate

## References
PMID 18238778, PMID 21873652, PMID 16214399, PMID 8944226, PMID 24549054, PMID 7772607, PMID 14702039, PMID 17974005

Pathway: De Novo Triacylglycerol Biosynthesis TG(20:1(11Z)/20:4(8Z,11Z,14Z,17Z)/24:1(15Z)) (SMP0022933, PW023808)